Cardiolipin Biosynthesis CL(i-12:0/15:0/17:0/i-22:0) (SMP0679333)

Organism: Rattus norvegicus
Category: Metabolite Pathway / Metabolic
Propagated by homology from SMP0232361

Summary
Cardiolipin (CL) is an important component of the inner mitochondrial membrane where it constitutes about 20% of the total lipid composition. It is essential for the optimal function of numerous enzymes that are involved in mitochondrial energy metabolism (Wikipedia). Cardiolipin biosynthesis occurs mainly in the mitochondria, but there also exists an alternative synthesis route for CDP-diacylglycerol that takes place in the endoplasmic reticulum. This second route may supplement this pathway. All membrane-localized enzymes are coloured dark green in the image. First, dihydroxyacetone phosphate (or glycerone phosphate) from glycolysis is used by the cytosolic enzyme glycerol-3-phosphate dehydrogenase [NAD(+)] to synthesize sn-glycerol 3-phosphate. Second, the mitochondrial outer membrane enzyme glycerol-3-phosphate acyltransferase esterifies an acyl-group to the sn-1 position of sn-glycerol 3-phosphate to form 1-acyl-sn-glycerol 3-phosphate (lysophosphatidic acid or LPA). Third, the enzyme 1-acyl-sn-glycerol-3-phosphate acyltransferase converts LPA into phosphatidic acid (PA or 1,2-diacyl-sn-glycerol 3-phosphate) by esterifying an acyl-group to the sn-2 position of the glycerol backbone. PA is then transferred to the inner mitochondrial membrane to continue cardiolipin synthesis. Fourth, magnesium-dependent phosphatidate cytidylyltransferase catalyzes the conversion of PA into CDP-diacylglycerol. Fifth, CDP-diacylglycerol--glycerol-3-phosphate 3-phosphatidyltransferase synthesizes phosphatidylglycerophosphate (PGP). Sixth, phosphatidylglycerophosphatase and protein-tyrosine phosphatase dephosphorylates PGP to form phosphatidylglycerol (PG). Last, cardiolipin synthase catalyzes the synthesis of cardiolipin by transferring a phosphatidyl group from a second CDP-diacylglycerol to PG. It requires a divalent metal cation cofactor.

References
PMID 15057822, PMID 22673903, PMID 15489334, PMID 15632090